One subsystem of EMBL GEMs Marmoricola scoriae DSM 22127, a genome-scale metabolic model of Marmoricola scoriae DSM 22127: 9 reactions.
The model file names no subsystems; reactions are grouped by the subsystem or pathway that their identifiers have in BiGG, VMH, KEGG or MetaCyc, so a group may be only a fragment of its pathway.

1. Adenosine transport via diffusion (extracellular to periplasm)
   Adenosine [extracellular space] ⇌ Adenosine [periplasm]

2. Arsenate transporter (extracellular to periplasm)
   Arsenate [extracellular space] ⇌ Arsenate [periplasm]

3. CHOLS LPAREN ex RPAREN
   Choline sulfate [extracellular space] ⇌ Choline sulfate [periplasm]

4. Deoxyadenosine transport via diffusion (extracellular to periplasm)
   Deoxyadenosine [extracellular space] ⇌ Deoxyadenosine [periplasm]

5. Deoxycytidine transport via diffusion (extracellular to periplasm)
   Deoxycytidine [extracellular space] ⇌ Deoxycytidine [periplasm]

6. 4-hydroxyphenylacetate transport via diffusion (extracellular to periplasm)
   4-Hydroxyphenylacetate [extracellular space] ⇌ 4-Hydroxyphenylacetate [periplasm]

7. Inosine transport via diffusion (extracellular to periplasm)
   Inosine [extracellular space] ⇌ Inosine [periplasm]

8. Protoheme transport irreversible out via diffusion (periplasm to extracellular)
   Protoheme [periplasm] → Protoheme [extracellular space]

9. Salmochelin S4 Fe III transport via ton system extracellular
   H+ [periplasm] + Salmochelin-S4-Fe-III [extracellular space] → H+ [cytosol] + Salmochelin-S4-Fe-III [periplasm]

Subsystem: Transport, Outer Membrane